Starch and sucrose metabolism in Rhizobium fredii (strain HH103)
Subsystem of Path2Models BMID000000141932, a genome-scale metabolic model of Rhizobium fredii (strain HH103). It holds 27 reactions and 32 genes.
The model assigns no subsystems; reactions are grouped by the KEGG pathway of their KEGG reaction, so a group may be only a fragment of its pathway. Arrows are two-way because the pipeline did not curate directions.

1. alpha-D-Glucose 6-phosphate ketol-isomerase, EC 5.3.1.9
   beta-D-fructofuranose 6-phosphate(2-) ⇌ alpha-D-glucose 6-phosphate(2-)  (intracellular)
   Genes: SFHH103_00112

2. alpha-D-Glucose 1-phosphate 1,6-phosphomutase, EC 5.4.2.10, 5.4.2.2, 5.4.2.5, 5.4.2.6, 5.4.2.8
   alpha-D-glucose 6-phosphate(2-) ⇌ alpha-D-glucose 1-phosphate(2-)  (intracellular)
   Genes: SFHH103_02905 or SFHH103_05652

3. UTP:alpha-D-glucose-1-phosphate uridylyltransferase, EC 2.7.7.9
   H(+) + diphosphate(3-) + UDP-D-glucose(2-) ⇌ H(+) + UTP (3-) + alpha-D-glucose 1-phosphate(2-)  (intracellular)
   Genes: SFHH103_02875 or SFHH103_05373

4. UDP-glucose glucophosphohydrolase, EC 3.6.1.45, 3.6.1.8, 3.6.1.9
   H2O + UDP-D-glucose(2-) ⇌ 2 H(+) + UMP(2-) + alpha-D-glucose 1-phosphate(2-)  (intracellular)
   Genes: SFHH103_01189

5. CTP:alpha-D-glucose-1-phosphate cytidylyltransferase, EC 2.7.7.33
   H(+) + diphosphate(3-) + CDP-D-glucose(2-) ⇌ H(+) + CTP(3-) + alpha-D-glucose 1-phosphate(2-)  (intracellular)
   Genes: SFHH103_02299 or SFHH103_05709

6. ATP:alpha-D-glucose-1-phosphate adenylyltransferase, EC 2.7.7.27
   H(+) + ATP + alpha-D-glucose 1-phosphate(2-) ⇌ diphosphate(3-) + ADP-D-glucose  (intracellular)
   Genes: SFHH103_02903

7. ADP-glucose:1,4-alpha-D-glucan 4-alpha-D-glucosyltransferase, EC 2.4.1.21
   linear maltodextrin + ADP ⇌ ADP-D-glucose + linear maltodextrin  (intracellular)
   Genes: SFHH103_02904 or SFHH103_06056

8. 1,4-alpha-D-Glucan:1,4-alpha-D-glucan 6-alpha-D-(1,4-alpha-D-glucano)-transferase, EC 2.4.1.18
   linear maltodextrin ⇌ starch  (intracellular)
   Genes: SFHH103_02902

9. 1,4-alpha-D-Glucan:orthophosphate alpha-D-glucosyltransferase, EC 2.4.1.1
   linear maltodextrin + alpha-D-glucose 1-phosphate(2-) ⇌ starch + phosphate  (intracellular)
   Genes: SFHH103_00627 or SFHH103_02901

10. R09995
   alpha,alpha-trehalose ⇌ starch  (intracellular)
   Genes: SFHH103_02906 or SFHH103_05482 or SFHH103_06043

11. 1,4-alpha-D-Glucan:1,4-alpha-D-glucan 4-alpha-D-glycosyltransferase, EC 2.4.1.25
   maltose ⇌ D-glucopyranose + linear maltodextrin  (intracellular)
   Genes: SFHH103_00355 or SFHH103_02242

12. ATP:alpha-D-glucose 6-phosphotransferase, EC 2.7.1.1, 2.7.1.2
   H(+) + alpha-D-glucose 6-phosphate(2-) + ADP ⇌ ATP + alpha-D-glucose  (intracellular)
   Genes: SFHH103_03658

13. sucrose alpha-glucohydrolase, EC 3.2.1.20, 3.2.1.21, 3.2.1.22, 3.2.1.26, 3.2.1.48
   sucrose + H2O ⇌ beta-D-fructofuranose + alpha-D-glucose  (intracellular)
   Genes: SFHH103_00355 or SFHH103_02242 or SFHH103_06031

14. D-Glucoside glucohydrolase, EC 3.2.1.21
   H2O + D-glucoside ⇌ a primary alcohol + alpha-D-glucose  (intracellular)
   Genes: SFHH103_02955

15. maltose glucohydrolase, EC 3.2.1.20
   maltose + H2O ⇌ 2 alpha-D-glucose  (intracellular)
   Genes: SFHH103_00355 or SFHH103_02242

16. alpha-D-Glucose 6-phosphate phosphohydrolase, EC 3.1.3.9
   H2O + alpha-D-glucose 6-phosphate(2-) ⇌ phosphate + alpha-D-glucose  (intracellular)
   Genes: SFHH103_03658

17. ATP:D-fructose 6-phosphotransferase, EC 2.7.1.1, 2.7.1.4
   H(+) + ADP + beta-D-fructofuranose 6-phosphate(2-) ⇌ beta-D-fructofuranose + ATP  (intracellular)
   Genes: SFHH103_00111 or SFHH103_03077

18. Sucrose 6-phosphate fructohydrolase, EC 3.2.1.26, 3.2.1.-
   H2O + Sucrose 6-phosphate ⇌ beta-D-fructofuranose + alpha-D-glucose 6-phosphate(2-)  (intracellular)
   Genes: SFHH103_06031

19. UDPglucose:D-glucose-6-phosphate 1-alpha-D-glucosyltransferase, EC 2.4.1.15
   H(+) + UDP + alpha,alpha-trehalose 6-phosphate(2-) ⇌ alpha-D-glucose 6-phosphate(2-) + UDP-D-glucose(2-)  (intracellular)
   Genes: SFHH103_02568

20. UDP-glucose:NAD+ 6-oxidoreductase, EC 1.1.1.22
   H2O + UDP-D-glucose(2-) + 2 NAD(+) ⇌ 3 H(+) + 2 NADH(2-) + UDP-alpha-D-glucuronate(3-)  (intracellular)
   Genes: SFHH103_00768

21. UDP-glucuronate 4-epimerase, EC 5.1.3.6
   UDP-alpha-D-galacturonate ⇌ UDP-alpha-D-glucuronate(3-)  (intracellular)
   Genes: SFHH103_00769

22. UDP-glucose:glycogen 4-alpha-D-glucosyltransferase, EC 2.4.1.12
   UDP + Cellulose ⇌ UDP-D-glucose(2-) + Cellulose  (intracellular)
   Genes: SFHH103_05440 or SFHH103_05578

23. 1,4-beta-D-Glucan glucohydrolase, EC 3.2.1.21
   H2O + Cellulose ⇌ beta-D-glucose + Cellulose  (intracellular)
   Genes: SFHH103_02955

24. cellobiose glucohydrolase, EC 3.2.1.21
   H2O + cellobiose ⇌ 2 beta-D-glucose  (intracellular)
   Genes: SFHH103_02955

25. 1,4-(1,3;1,4)-beta-D-Glucan 4-glucanohydrolase, EC 3.2.1.4, 3.2.1.91
   H2O + Cellulose ⇌ cellobiose + Cellulose  (intracellular)
   Genes: SFHH103_05576

26. Trehalose-6-phosphate phosphohydrolase, EC 3.1.3.12
   H2O + alpha,alpha-trehalose 6-phosphate(2-) ⇌ alpha,alpha-trehalose + phosphate  (intracellular)
   Genes: SFHH103_02567

27. D-xylose xylohydrolase, EC 3.2.1.37
   H2O + 1,4-beta-D-Xylan ⇌ D-xylose + 1,4-beta-D-Xylan  (intracellular)
   Genes: SFHH103_01702

Genes: SFHH103_00112, SFHH103_02905, SFHH103_05652, SFHH103_03658, SFHH103_02875, SFHH103_05373, SFHH103_00768, SFHH103_00111, SFHH103_03077, SFHH103_01189, SFHH103_02955, SFHH103_01702, SFHH103_06031, SFHH103_00355, SFHH103_02242, SFHH103_05576, SFHH103_05440, SFHH103_05578, SFHH103_02299, SFHH103_05709, SFHH103_00769, SFHH103_02568, SFHH103_02903, SFHH103_02902, SFHH103_02567, SFHH103_00627, SFHH103_02901, SFHH103_02904, SFHH103_06056, SFHH103_02906, SFHH103_05482, SFHH103_06043